A KEGG organism pathway
Organism: Siansivirga zeaxanthinifaciens (Prokaryotes > Bacteria > Bacteroidota > Siansivirga)
The steps and any description are KEGG's general ones. This genome's genes are matched to them by orthology.
Only part of this genome's gene assignments is listed here.

Reaction sequence 1
1) D-Ribulose 5-phosphate => D-Arabinose 5-phosphate. D-Arabinose 5-phosphate <=> D-Ribulose 5-phosphate (R01530, EC 5.3.1.13). Catalysed by arabinose-5-phosphate isomerase: AW14_09440.
2) D-Arabinose 5-phosphate => 3-Deoxy-D-manno-octulosonate 8-phosphate. 3-Deoxy-D-manno-octulosonate 8-phosphate + Orthophosphate <=> Phosphoenolpyruvate + D-Arabinose 5-phosphate + H2O (R03254, EC 2.5.1.55). Catalysed by 2-dehydro-3-deoxyphosphooctonate aldolase (KDO 8-P synthase): AW14_00825.
3) 3-Deoxy-D-manno-octulosonate 8-phosphate => 3-Deoxy-D-manno-octulosonate. 3-Deoxy-D-manno-octulosonate 8-phosphate + H2O <=> 3-Deoxy-D-manno-octulosonate + Orthophosphate (R03350, EC 3.1.3.45). Catalysed by 3-deoxy-D-manno-octulosonate 8-phosphate phosphatase (KDO 8-P phosphatase): AW14_10015.
4) 3-Deoxy-D-manno-octulosonate => CMP-3-deoxy-D-manno-octulosonate. CTP + 3-Deoxy-D-manno-octulosonate <=> Diphosphate + CMP-3-deoxy-D-manno-octulosonate (R03351, EC 2.7.7.38). Catalysed by 3-deoxy-manno-octulosonate cytidylyltransferase (CMP-KDO synthetase): AW14_11285.

Reaction sequence 2
1) D-Glucose 1-phosphate => dTDP-glucose. dTTP + D-Glucose 1-phosphate <=> Diphosphate + dTDP-glucose (R02328, EC 2.7.7.24). Catalysed by glucose-1-phosphate thymidylyltransferase: AW14_03480, AW14_03710.
2) dTDP-glucose => dTDP-4-oxo-6-deoxy-D-glucose. dTDP-glucose <=> dTDP-4-oxo-6-deoxy-D-glucose + H2O (R06513, EC 4.2.1.46). Catalysed by dTDP-glucose 4,6-dehydratase: AW14_03640, AW14_03715.
3) dTDP-4-oxo-6-deoxy-D-glucose <=> dTDP-4-dehydro-beta-L-rhamnose (R06514, EC 5.1.3.13). Catalysed by dTDP-4-dehydrorhamnose 3,5-epimerase: AW14_03705.
4) dTDP-4-dehydro-beta-L-rhamnose => dTDP-L-rhamnose. dTDP-L-rhamnose + NADP+ <=> dTDP-4-dehydro-beta-L-rhamnose + NADPH + H+ (R02777, EC 1.1.1.133). Catalysed by dTDP-4-dehydrorhamnose reductase: AW14_03700.

Reaction sequence 3
1) UDP-N-acetyl-alpha-D-glucosamine => UDP-N-acetyl-2-amino-2-deoxy-D-glucuronate. UDP-N-acetyl-alpha-D-glucosamine + 2 NAD+ + H2O <=> UDP-N-acetyl-2-amino-2-deoxy-D-glucuronate + 2 NADH + 2 H+ (R00421, EC 1.1.1.136). Catalysed by UDP-N-acetyl-D-glucosamine/UDP-N-acetyl-D-galactosamine dehydrogenase: AW14_12130.
2) UDP-N-acetyl-2-amino-2-deoxy-D-glucuronate <=> UDP-N-acetyl-D-galactosaminuronic acid (R08706, EC 5.1.3.45). Catalysed by UDP-N-acetylglucosamine/UDP-N-acetyl-alpha-D-glucosaminouronate 4-epimerase: AW14_12125.
3) From the substrate of step 1: UDP-N-acetyl-alpha-D-glucosamine <=> UDP-N-acetyl-D-galactosamine (R00418, EC 5.1.3.7). Catalysed by UDP-N-acetylglucosamine/UDP-N-acetyl-alpha-D-glucosaminouronate 4-epimerase: AW14_12125.
4) UDP-N-acetyl-D-galactosamine => UDP-N-acetyl-D-galactosaminuronic acid. UDP-N-acetyl-D-galactosamine + 2 NAD+ + H2O <=> UDP-N-acetyl-D-galactosaminuronic acid + 2 NADH + 2 H+ (R06894, EC 1.1.1.-). Catalysed by UDP-N-acetyl-D-glucosamine/UDP-N-acetyl-D-galactosamine dehydrogenase: AW14_12130.

Reaction sequence 4
1) D-Fructose 6-phosphate <=> D-Mannose 6-phosphate. D-Mannose 6-phosphate <=> D-Fructose 6-phosphate (R00772, EC 5.3.1.8). Catalysed by mannose-6-phosphate isomerase: AW14_06930.
2) D-Mannose 6-phosphate <=> D-Mannose 1-phosphate (R01818, EC 5.4.2.8). Catalysed by phosphomannomutase: AW14_12310.
3) D-Mannose 1-phosphate => GDP-mannose. GTP + D-Mannose 1-phosphate <=> Diphosphate + GDP-mannose (R00885, EC 2.7.7.13). Catalysed by mannose-1-phosphate guanylyltransferase: AW14_01440.

Reaction sequence 5
1) alpha-D-Galactose => alpha-D-Galactose 1-phosphate. ATP + alpha-D-Galactose <=> ADP + alpha-D-Galactose 1-phosphate (R01092, EC 2.7.1.6). Catalysed by galactokinase: AW14_10445.
2) alpha-D-Galactose 1-phosphate => UDP-alpha-D-galactose. UDP-glucose + alpha-D-Galactose 1-phosphate <=> D-Glucose 1-phosphate + UDP-alpha-D-galactose (R00955, EC 2.7.7.12). Catalysed by UDPglucose--hexose-1-phosphate uridylyltransferase: AW14_10440.

Reaction sequence 6
1) GDP-mannose => GDP-4-dehydro-6-deoxy-D-mannose. GDP-mannose <=> GDP-4-dehydro-6-deoxy-D-mannose + H2O (R00888, EC 4.2.1.47). Catalysed by GDPmannose 4,6-dehydratase: AW14_03695.
2) GDP-4-dehydro-6-deoxy-D-mannose => GDP-L-fucose. GDP-L-fucose + NADP+ <=> GDP-4-dehydro-6-deoxy-D-mannose + NADPH + H+ (R05692, EC 1.1.1.271). Catalysed by GDP-L-fucose synthase: AW14_03690.

Reaction sequence 7 (genes listed for only part of it)
1) D-Fructose 6-phosphate => D-Glucosamine 6-phosphate. L-Glutamine + D-Fructose 6-phosphate <=> L-Glutamate + D-Glucosamine 6-phosphate (R00768, EC 2.6.1.16). Catalysed by glutamine---fructose-6-phosphate transaminase (isomerizing): AW14_02790.
2) D-Glucosamine 6-phosphate => alpha-D-Glucosamine 1-phosphate. Reaction R02060.
3) alpha-D-Glucosamine 1-phosphate => N-Acetyl-alpha-D-glucosamine 1-phosphate. Reaction R05332.
4) N-Acetyl-alpha-D-glucosamine 1-phosphate => UDP-N-acetyl-alpha-D-glucosamine. Reaction R00416.
5) UDP-N-acetyl-alpha-D-glucosamine => UDP-N-acetyl-3-(1-carboxyvinyl)-D-glucosamine. Phosphoenolpyruvate + UDP-N-acetyl-alpha-D-glucosamine <=> UDP-N-acetyl-3-(1-carboxyvinyl)-D-glucosamine + Orthophosphate (R00660, EC 2.5.1.7). Catalysed by UDP-N-acetylglucosamine 1-carboxyvinyltransferase: AW14_09860.
6) UDP-N-acetyl-3-(1-carboxyvinyl)-D-glucosamine => UDP-N-acetylmuramate. UDP-N-acetylmuramate + NAD+ <=> UDP-N-acetyl-3-(1-carboxyvinyl)-D-glucosamine + NADH + H+ (R03191, EC 1.3.1.98). Catalysed by UDP-N-acetylmuramate dehydrogenase: AW14_08485. Alternatively: UDP-N-acetylmuramate + NADP+ <=> UDP-N-acetyl-3-(1-carboxyvinyl)-D-glucosamine + NADPH + H+ (R03192, EC 1.3.1.98). Catalysed by UDP-N-acetylmuramate dehydrogenase: AW14_08485.

Further reactions
  UDP-2-acetamido-2-deoxy-alpha-D-ribo-hex-3-uluronate => UDP-2-acetamido-3-amino-2,3-dideoxy-alpha-D-glucuronate. UDP-2-acetamido-2-deoxy-alpha-D-ribo-hex-3-uluronate + L-Glutamate <=> UDP-2-acetamido-3-amino-2,3-dideoxy-alpha-D-glucuronate + 2-Oxoglutarate (R10141, EC 2.6.1.98). Catalysed by UDP-2-acetamido-2-deoxy-ribo-hexuluronate aminotransferase: AW14_05820.
  1,6-Anhydro-N-acetyl-beta-muramate => N-Acetylmuramic acid 6-phosphate. ATP + 1,6-Anhydro-N-acetyl-beta-muramate + H2O <=> ADP + N-Acetylmuramic acid 6-phosphate (R12755, EC 2.7.1.170). Catalysed by anhydro-N-acetylmuramic acid kinase: AW14_01535.
  alpha-D-Glucose 6-phosphate => D-Glucose 1-phosphate. D-Glucose 1-phosphate <=> alpha-D-Glucose 6-phosphate (R00959, EC 5.4.2.2). Catalysed by phosphoglucomutase: AW14_07365.
  UDP-glucose => UDP-glucuronate. UDP-glucose + H2O + 2 NAD+ <=> UDP-glucuronate + 2 NADH + 2 H+ (R00286, EC 1.1.1.22). Catalysed by UDPglucose 6-dehydrogenase: AW14_03645.
  UDP-glucose <=> UDP-alpha-D-galactose (R00291, EC 5.1.3.2). Catalysed by UDP-glucose 4-epimerase: AW14_05825.
  D-Glucose 1-phosphate => ADP-glucose. ATP + D-Glucose 1-phosphate <=> Diphosphate + ADP-glucose (R00948, EC 2.7.7.27). Catalysed by glucose-1-phosphate adenylyltransferase: glgC (AW14_04985).
  alpha-D-Glucose 6-phosphate <=> D-Fructose 6-phosphate (R13199, EC 5.3.1.9). Catalysed by glucose-6-phosphate isomerase: pgi (AW14_02690).
  D-Fructose => D-Fructose 6-phosphate. ATP + D-Fructose <=> ADP + D-Fructose 6-phosphate (R00760, EC 2.7.1.4). Catalysed by fructokinase: AW14_05425.

The pathway described above: Biosynthesis of nucleotide sugars - Siansivirga zeaxanthinifaciens
KEGG pathway sze01250
Class: Pathway map

Modules complete in this genome
  CMP-KDO biosynthesis, ribulose-5P => CMP-KDO (M00063)
  UDP-Gal biosynthesis, Gal => UDP-Gal (M00554)
  dTDP-L-Rha biosynthesis, Glc-1P => dTDP-L-Rha (M00793)
  GDP-L-Fuc biosynthesis, GDP-Man => GDP-L-Fuc (M01016)
  UDP-GalNAcA biosynthesis, UDP-GlcNAc => UDP-GalNAcA (M01036)
  GDP-Man biosynthesis, Fru-6P => GDP-Man (M01000)
